# Microbial metabolism in diverse environments - Stenotrophomonas sp. SBJS02 (part 1 of 2)
KEGG pathway stej01120
Organism: Stenotrophomonas sp. SBJS02 (Prokaryotes > Bacteria > other Gammaproteobacteria > Stenotrophomonas)
Projected from a reference pathway through KEGG orthologs, so not all of it need apply to this organism.
Class: Pathway map

## Pentose phosphate pathway (Pentose phosphate cycle) (module M00004, complete in this genome)
Step 1: beta-D-Glucose 6-phosphate <=> D-Glucono-1,5-lactone 6-phosphate. beta-D-Glucose 6-phosphate + NADP+ <=> D-Glucono-1,5-lactone 6-phosphate + NADPH + H+ (R02736, EC 1.1.1.363, 1.1.1.49). Catalysed by glucose-6-phosphate 1-dehydrogenase: zwf (FQS62_008650). Alternatively: beta-D-Glucose 6-phosphate + NAD+ <=> D-Glucono-1,5-lactone 6-phosphate + NADH + H+ (R10907, EC 1.1.1.363). Catalysed by glucose-6-phosphate 1-dehydrogenase: zwf.
Step 2: D-Glucono-1,5-lactone 6-phosphate <=> 6-Phospho-D-gluconate. D-Glucono-1,5-lactone 6-phosphate + H2O <=> 6-Phospho-D-gluconate (R02035, EC 3.1.1.31). Catalysed by 6-phosphogluconolactonase: pgl (FQS62_008640).
Step 3: 6-Phospho-D-gluconate <=> D-Ribulose 5-phosphate. 6-Phospho-D-gluconate + NADP+ <=> D-Ribulose 5-phosphate + CO2 + NADPH + H+ (R01528, EC 1.1.1.44). Catalysed by 6-phosphogluconate dehydrogenase: gnd (FQS62_018995). Alternatively: 6-Phospho-D-gluconate + NAD+ <=> D-Ribulose 5-phosphate + CO2 + NADH + H+ (R10221, EC 1.1.1.343). Catalysed by 6-phosphogluconate dehydrogenase: gnd.
Step 4: D-Ribulose 5-phosphate <=> D-Xylulose 5-phosphate (R01529, EC 5.1.3.1). Catalysed by ribulose-phosphate 3-epimerase: rpe (FQS62_020370).
Step 5: From the product of step 3: D-Ribulose 5-phosphate <=> D-Ribose 5-phosphate. D-Ribose 5-phosphate <=> D-Ribulose 5-phosphate (R01056, EC 5.3.1.6). Catalysed by ribose 5-phosphate isomerase A: rpiA (FQS62_018170).
Step 6: D-Ribose 5-phosphate + D-Xylulose 5-phosphate <=> Sedoheptulose 7-phosphate + D-Glyceraldehyde 3-phosphate. Sedoheptulose 7-phosphate + D-Glyceraldehyde 3-phosphate <=> D-Ribose 5-phosphate + D-Xylulose 5-phosphate (R01641, EC 2.2.1.1). Catalysed by transketolase: tkt (FQS62_017885).
Step 7: Sedoheptulose 7-phosphate + D-Glyceraldehyde 3-phosphate <=> D-Erythrose 4-phosphate + D-Fructose 6-phosphate (R08575, EC 2.2.1.2). Catalysed by transaldolase: FQS62_003730.
Step 8: D-Erythrose 4-phosphate + D-Xylulose 5-phosphate <=> D-Fructose 6-phosphate + D-Glyceraldehyde 3-phosphate. D-Fructose 6-phosphate + D-Glyceraldehyde 3-phosphate <=> D-Erythrose 4-phosphate + D-Xylulose 5-phosphate (R01067, EC 2.2.1.1). Catalysed by transketolase: tkt.
Step 9: D-Fructose 6-phosphate <=> alpha-D-Glucose 6-phosphate. alpha-D-Glucose 6-phosphate <=> D-Fructose 6-phosphate (R13199, EC 5.3.1.9). Catalysed by glucose-6-phosphate isomerase: pgi (FQS62_008590).
Step 10: alpha-D-Glucose 6-phosphate <=> beta-D-Glucose 6-phosphate (R02739, EC 5.1.3.15, 5.3.1.9). Catalysed by glucose-6-phosphate 1-epimerase: FQS62_021985; glucose-6-phosphate isomerase: pgi.

## Methylcitrate cycle (module M00982, complete in this genome)
Step 1: Oxaloacetate + Propanoyl-CoA <=> 2-Methylcitrate. 2-Methylcitrate + CoA <=> Propanoyl-CoA + Oxaloacetate + H2O (R00931, EC 2.3.3.5). Catalysed by 2-methylcitrate synthase: prpC (FQS62_016780).
Step 2: 2-Methylcitrate <=> 2-Methyl-trans-aconitate. 2-Methylcitrate <=> 2-Methyl-trans-aconitate + H2O (R11263, EC 4.2.1.117). Catalysed by 2-methylcitrate dehydratase (2-methyl-trans-aconitate forming): acnD (FQS62_016775).
Step 3: 2-Methyl-trans-aconitate <=> (Z)-But-2-ene-1,2,3-tricarboxylate (R11264, EC 5.3.3.-). Catalysed by 2-methylaconitate isomerase: prpF (FQS62_016760).
Alternative to steps 2-3: 2-Methylcitrate <=> (Z)-But-2-ene-1,2,3-tricarboxylate. 2-Methylcitrate <=> (Z)-But-2-ene-1,2,3-tricarboxylate + H2O (R04424, EC 4.2.1.79). Catalysed by 2-methylcitrate dehydratase: FQS62_016755.
Step 4: (Z)-But-2-ene-1,2,3-tricarboxylate <=> (2S,3R)-3-Hydroxybutane-1,2,3-tricarboxylate. (2S,3R)-3-Hydroxybutane-1,2,3-tricarboxylate <=> (Z)-But-2-ene-1,2,3-tricarboxylate + H2O (R04425, EC 4.2.1.99). Catalysed by aconitate hydratase 2 / 2-methylisocitrate dehydratase: acnB (FQS62_010350); aconitate hydratase A / 2-methylisocitrate dehydratase: acnA (FQS62_010335).
Step 5: (2S,3R)-3-Hydroxybutane-1,2,3-tricarboxylate <=> Succinate. (2S,3R)-3-Hydroxybutane-1,2,3-tricarboxylate <=> Pyruvate + Succinate (R00409, EC 4.1.3.30). Catalysed by isocitrate/methylisocitrate lyase: aceA (FQS62_001080); methylisocitrate lyase: prpB (FQS62_016785).
Step 6: Succinate <=> Fumarate. Quinone + Succinate <=> Hydroquinone + Fumarate (R02164, EC 1.3.5.1). Catalysed by succinate dehydrogenase flavoprotein subunit: sdhA (FQS62_008680); succinate dehydrogenase iron-sulfur subunit: FQS62_008685; succinate dehydrogenase cytochrome b subunit: sdhC (FQS62_008670); succinate dehydrogenase membrane anchor subunit: sdhD (FQS62_008675).
Step 7: Fumarate <=> (S)-Malate. (S)-Malate <=> Fumarate + H2O (R01082, EC 4.2.1.2). Catalysed by fumarate hydratase, class I: FQS62_014890; fumarate hydratase, class II: FQS62_014740.
Step 8: (S)-Malate <=> Oxaloacetate. (S)-Malate + NAD+ <=> Oxaloacetate + NADH + H+ (R00342, EC 1.1.1.37). Catalysed by malate dehydrogenase: FQS62_004210. Alternatively: (S)-Malate + Quinone <=> Oxaloacetate + Hydroquinone (R00361, EC 1.1.5.4). Catalysed by malate dehydrogenase (quinone): mqo (FQS62_005800).

## Entner-Doudoroff pathway, glucose-6P => glyceraldehyde-3P + pyruvate (module M00008, complete in this genome)
Step 1: beta-D-Glucose 6-phosphate <=> D-Glucono-1,5-lactone 6-phosphate. Reaction R02736 (zwf), as in step 1 of module M00004.
Step 2: D-Glucono-1,5-lactone 6-phosphate <=> 6-Phospho-D-gluconate. Reaction R02035 (pgl), as in step 2 of module M00004.
Step 3: 6-Phospho-D-gluconate <=> 2-Dehydro-3-deoxy-6-phospho-D-gluconate. 6-Phospho-D-gluconate <=> 2-Dehydro-3-deoxy-6-phospho-D-gluconate + H2O (R02036, EC 4.2.1.12). Catalysed by phosphogluconate dehydratase: edd (FQS62_008635).
Step 4: 2-Dehydro-3-deoxy-6-phospho-D-gluconate <=> D-Glyceraldehyde 3-phosphate + Pyruvate (R05605, EC 4.1.2.14). Catalysed by 2-dehydro-3-deoxyphosphogluconate aldolase / (4S)-4-hydroxy-2-oxoglutarate aldolase: eda (FQS62_000350), eda (FQS62_008630).

## Reductive pentose phosphate cycle (Calvin cycle) (module M00165, partly present)
Step 1: CO2 + D-Ribulose 1,5-bisphosphate <=> 3-Phospho-D-glycerate. Reaction R00024. No gene is listed for this step.
Step 2: 3-Phospho-D-glycerate <=> 3-Phospho-D-glyceroyl phosphate. ATP + 3-Phospho-D-glycerate <=> ADP + 3-Phospho-D-glyceroyl phosphate (R01512, EC 2.7.2.3). Catalysed by phosphoglycerate kinase: FQS62_017825.
Step 3: 3-Phospho-D-glyceroyl phosphate <=> D-Glyceraldehyde 3-phosphate. D-Glyceraldehyde 3-phosphate + Orthophosphate + NAD+ <=> 3-Phospho-D-glyceroyl phosphate + NADH + H+ (R01061, EC 1.2.1.12). Catalysed by glyceraldehyde 3-phosphate dehydrogenase (phosphorylating): gap (FQS62_017840).
Step 4: D-Glyceraldehyde 3-phosphate <=> Glycerone phosphate (R01015, EC 5.3.1.1). Catalysed by triosephosphate isomerase (TIM): tpiA (FQS62_015820).
Step 5: D-Glyceraldehyde 3-phosphate + Glycerone phosphate <=> D-Fructose 1,6-bisphosphate. D-Fructose 1,6-bisphosphate <=> Glycerone phosphate + D-Glyceraldehyde 3-phosphate (R01068, EC 4.1.2.13). Catalysed by fructose-bisphosphate aldolase, class I: FQS62_017810.
Step 6: D-Fructose 1,6-bisphosphate <=> D-Fructose 6-phosphate. D-Fructose 1,6-bisphosphate + H2O <=> D-Fructose 6-phosphate + Orthophosphate (R00762, EC 3.1.3.11). Catalysed by fructose-1,6-bisphosphatase I: FQS62_000305.
Step 7: D-Fructose 6-phosphate + D-Glyceraldehyde 3-phosphate <=> D-Erythrose 4-phosphate + D-Xylulose 5-phosphate. Reaction R01067 (tkt), as in step 8 of module M00004.
Step 8: D-Erythrose 4-phosphate + Glycerone phosphate <=> Sedoheptulose 1,7-bisphosphate. Sedoheptulose 1,7-bisphosphate <=> Glycerone phosphate + D-Erythrose 4-phosphate (R01829, EC 4.1.2.13). Catalysed by fructose-bisphosphate aldolase, class I: FQS62_017810.
Step 9: From the product of step 7: D-Erythrose 4-phosphate + D-Fructose 6-phosphate <=> Sedoheptulose 7-phosphate + D-Glyceraldehyde 3-phosphate. Reaction R08575 (FQS62_003730), as in step 7 of module M00004.
Step 10: From the product of step 8: Sedoheptulose 1,7-bisphosphate <=> Sedoheptulose 7-phosphate. Reaction R01845. No gene is listed for this step.
Step 11: Sedoheptulose 7-phosphate + D-Glyceraldehyde 3-phosphate <=> D-Ribose 5-phosphate + D-Xylulose 5-phosphate. Reaction R01641 (tkt), as in step 6 of module M00004.
Step 12: D-Ribose 5-phosphate <=> D-Ribulose 5-phosphate. Reaction R01056 (rpiA), as in step 5 of module M00004.
Step 13: From the product of step 11: D-Xylulose 5-phosphate <=> D-Ribulose 5-phosphate. Reaction R01529 (rpe), as in step 4 of module M00004.
Step 14: D-Ribulose 5-phosphate <=> D-Ribulose 1,5-bisphosphate. Reaction R01523. No gene is listed for this step.

## Reductive citrate cycle (Arnon-Buchanan cycle) (module M00173, partly present)
Step 1: Acetyl-CoA <=> Pyruvate. Reaction R01196 or R10866. No gene is listed for this step.
Step 2: Pyruvate <=> Phosphoenolpyruvate. ATP + Pyruvate + H2O <=> AMP + Phosphoenolpyruvate + Orthophosphate (R00199, EC 2.7.9.2). Catalysed by pyruvate, water dikinase: ppsA (FQS62_014020).
Step 3: Phosphoenolpyruvate <=> Oxaloacetate. Orthophosphate + Oxaloacetate <=> H2O + Phosphoenolpyruvate + CO2 (R00345, EC 4.1.1.31). Catalysed by phosphoenolpyruvate carboxylase: ppc (FQS62_003470).
Step 4: Oxaloacetate <=> (S)-Malate. Reaction R00342 (FQS62_004210), as in step 8 of module M00982.
Step 5: (S)-Malate <=> Fumarate. Reaction R01082 (FQS62_014890, FQS62_014740), as in step 7 of module M00982.
Step 6: Fumarate <=> Succinate. Reaction R02164 (sdhA, FQS62_008685, sdhC, sdhD), as in step 6 of module M00982.
Step 7: Succinate <=> Succinyl-CoA. ATP + Succinate + CoA <=> ADP + Orthophosphate + Succinyl-CoA (R00405, EC 6.2.1.5). Catalysed by succinyl-CoA synthetase alpha subunit: sucD (FQS62_017600); succinyl-CoA synthetase beta subunit: sucC (FQS62_017605).
Step 8: Succinyl-CoA <=> 2-Oxoglutarate. Reaction R01197. No gene is listed for this step.
Step 9: 2-Oxoglutarate <=> Isocitrate. Isocitrate + NADP+ <=> 2-Oxoglutarate + CO2 + NADPH + H+ (R00267, EC 1.1.1.42). Catalysed by isocitrate dehydrogenase: FQS62_020160.
Step 10: Isocitrate <=> cis-Aconitate. Isocitrate <=> cis-Aconitate + H2O (R01900, EC 4.2.1.3). Catalysed by aconitate hydratase 2 / 2-methylisocitrate dehydratase: acnB; aconitate hydratase A / 2-methylisocitrate dehydratase: acnA.
Step 11: cis-Aconitate <=> Citrate. Citrate <=> cis-Aconitate + H2O (R01325, EC 4.2.1.3). Catalysed by aconitate hydratase 2 / 2-methylisocitrate dehydratase: acnB; aconitate hydratase A / 2-methylisocitrate dehydratase: acnA.
Step 12: Citrate <=> (3S)-Citryl-CoA. Reaction R01322. No gene is listed for this step.
Step 13: (3S)-Citryl-CoA <=> Oxaloacetate + Acetyl-CoA. Reaction R00354. No gene is listed for this step.

## Further reactions
Acetyl-CoA <=> Malonyl-CoA. ATP + Acetyl-CoA + HCO3- <=> ADP + Orthophosphate + Malonyl-CoA (R00742, EC 6.4.1.2). Catalysed by acetyl-CoA carboxylase, biotin carboxylase subunit: accC (FQS62_020000); acetyl-CoA carboxylase carboxyl transferase subunit alpha: FQS62_007155; acetyl-CoA carboxylase carboxyl transferase subunit beta: accD (FQS62_015850); acetyl-CoA carboxylase biotin carboxyl carrier protein: accB (FQS62_019995).
3-Hydroxypropionyl-CoA <=> Propenoyl-CoA. 3-Hydroxypropionyl-CoA <=> Propenoyl-CoA + H2O (R03045, EC 4.2.1.17). Catalysed by 3-hydroxyacyl-CoA dehydrogenase / enoyl-CoA hydratase / 3-hydroxybutyryl-CoA epimerase: FQS62_016560.
Propenoyl-CoA <=> Propanoyl-CoA. Propanoyl-CoA + NADP+ <=> Propenoyl-CoA + NADPH + H+ (R00919, EC 1.3.1.-). Catalysed by acrylyl-CoA reductase (NADPH): FQS62_014260, FQS62_016715.
Crotonoyl-CoA <=> (S)-3-Hydroxybutanoyl-CoA. (S)-3-Hydroxybutanoyl-CoA <=> Crotonoyl-CoA + H2O (R03026, EC 4.2.1.17). Catalysed by 3-hydroxyacyl-CoA dehydrogenase / enoyl-CoA hydratase / 3-hydroxybutyryl-CoA epimerase: FQS62_016560.
(S)-3-Hydroxybutanoyl-CoA <=> Acetoacetyl-CoA. (S)-3-Hydroxybutanoyl-CoA + NAD+ <=> Acetoacetyl-CoA + NADH + H+ (R01975, EC 1.1.1.35). Catalysed by 3-hydroxyacyl-CoA dehydrogenase / enoyl-CoA hydratase / 3-hydroxybutyryl-CoA epimerase: FQS62_016560; 3-hydroxyacyl-CoA dehydrogenase: FQS62_009355.
Acetoacetyl-CoA <=> Acetyl-CoA. 2 Acetyl-CoA <=> CoA + Acetoacetyl-CoA (R00238, EC 2.3.1.16, 2.3.1.9). Catalysed by acetyl-CoA C-acetyltransferase: FQS62_000765, FQS62_016425; acetyl-CoA acyltransferase: FQS62_009350.
Acetoacetyl-CoA <=> (R)-3-Hydroxybutanoyl-CoA. (R)-3-Hydroxybutanoyl-CoA + NADP+ <=> Acetoacetyl-CoA + NADPH + H+ (R01977, EC 1.1.1.36). Catalysed by acetoacetyl-CoA reductase: phbB (FQS62_015380), phbB (FQS62_018580).
Oxaloacetate + Acetyl-CoA <=> Citrate. Citrate + CoA <=> Acetyl-CoA + H2O + Oxaloacetate (R00351, EC 2.3.3.1, 2.3.3.5). Catalysed by citrate synthase: FQS62_018005; 2-methylcitrate synthase: prpC.
Isocitrate <=> Oxalosuccinate. Isocitrate + NADP+ <=> Oxalosuccinate + NADPH + H+ (R01899, EC 1.1.1.42). Catalysed by isocitrate dehydrogenase: FQS62_020160.
Oxalosuccinate <=> 2-Oxoglutarate. Oxalosuccinate <=> 2-Oxoglutarate + CO2 (R00268, EC 1.1.1.42). Catalysed by isocitrate dehydrogenase: FQS62_020160.
2-Oxoglutarate <=> L-Glutamate. L-Glutamate + NADP+ + H2O <=> 2-Oxoglutarate + Ammonia + NADPH + H+ (R00248, EC 1.4.1.13). Catalysed by glutamate synthase (NADPH) large chain: gltB (FQS62_000515); glutamate synthase (NADPH) small chain: FQS62_000510.
5-Aminopentanoate <=> 5-Oxopentanoate. 5-Aminopentanoate + 2-Oxoglutarate <=> 5-Oxopentanoate + L-Glutamate (R02274, EC 2.6.1.48). Catalysed by 4-aminobutyrate aminotransferase / (S)-3-amino-2-methylpropionate transaminase / 5-aminovalerate transaminase: FQS62_006810.
5-Oxopentanoate <=> Glutarate. 5-Oxopentanoate + NAD+ + H2O <=> Glutarate + NADH + H+ (R02401, EC 1.2.1.20). Catalysed by succinate-semialdehyde dehydrogenase / glutarate-semialdehyde dehydrogenase: FQS62_007645.
Glutaryl-CoA <=> Crotonoyl-CoA. Glutaryl-CoA + Electron-transferring flavoprotein <=> Crotonoyl-CoA + Reduced electron-transferring flavoprotein + CO2 (R02488, EC 1.3.8.6). Catalysed by glutaryl-CoA dehydrogenase: FQS62_000945.
L-Lysine <=> D-Lysine (R00460, EC 5.1.1.10). Catalysed by amino-acid racemase: FQS62_015590.
L-2-Aminoadipate 6-semialdehyde <=> L-2-Aminoadipate (R13037). Catalysed by L-aminoadipate-semialdehyde dehydrogenase: FQS62_009705.
2-Oxoadipate <=> (R)-2-Hydroxyglutarate. 2-Oxoadipate + Oxygen <=> (R)-2-Hydroxyglutarate + CO2 (R13011, EC 1.13.11.93). Catalysed by 2-oxoadipate dioxygenase/decarboxylase: FQS62_001990.
Glycine <=> L-Serine. 5,10-Methylenetetrahydrofolate + Glycine + H2O <=> Tetrahydrofolate + L-Serine (R00945, EC 2.1.2.1). Catalysed by glycine hydroxymethyltransferase: FQS62_003125.
Hydroxypyruvate <=> D-Glycerate. D-Glycerate + NAD+ <=> Hydroxypyruvate + NADH + H+ (R01388, EC 1.1.1.81). Catalysed by glyoxylate/hydroxypyruvate/2-ketogluconate reductase: FQS62_015930.
2-Phospho-D-glycerate <=> Phosphoenolpyruvate. 2-Phospho-D-glycerate <=> Phosphoenolpyruvate + H2O (R00658, EC 4.2.1.11). Catalysed by enolase 1/2/3: eno (FQS62_008235).
trans-Cinnamate <=> cis-3-(3-Carboxyethenyl)-3,5-cyclohexadiene-1,2-diol. trans-Cinnamate + Oxygen + NADH + H+ <=> cis-3-(3-Carboxyethenyl)-3,5-cyclohexadiene-1,2-diol + NAD+ (R06783, EC 1.14.12.19). Catalysed by 3-phenylpropionate/trans-cinnamate dioxygenase ferredoxin component: FQS62_005365.
5-Carboxy-2-pentenoyl-CoA <=> (3S)-3-Hydroxyadipyl-CoA. 5-Carboxy-2-pentenoyl-CoA + H2O <=> (3S)-3-Hydroxyadipyl-CoA (R06942, EC 4.2.1.17). Catalysed by 3-hydroxyacyl-CoA dehydrogenase / enoyl-CoA hydratase / 3-hydroxybutyryl-CoA epimerase: FQS62_016560.
(3S)-3-Hydroxyadipyl-CoA <=> 3-Oxoadipyl-CoA. (3S)-3-Hydroxyadipyl-CoA + NAD+ <=> 3-Oxoadipyl-CoA + NADH + H+ (R06941, EC 1.1.1.35). Catalysed by 3-hydroxyacyl-CoA dehydrogenase / enoyl-CoA hydratase / 3-hydroxybutyryl-CoA epimerase: FQS62_016560.
3-Oxoadipyl-CoA <=> Succinyl-CoA. Succinyl-CoA + Acetyl-CoA <=> CoA + 3-Oxoadipyl-CoA (R00829, EC 2.3.1.16). Catalysed by acetyl-CoA acyltransferase: FQS62_009350.
Acetate <=> Acetyl-CoA. ATP + Acetate + CoA <=> AMP + Diphosphate + Acetyl-CoA (R00235, EC 6.2.1.1). Catalysed by acetyl-CoA synthetase: acs (FQS62_021830).
10-Formyltetrahydrofolate <=> 5,10-Methenyltetrahydrofolate. 5,10-Methenyltetrahydrofolate + H2O <=> 10-Formyltetrahydrofolate + H+ (R01655, EC 3.5.4.9). Catalysed by methylenetetrahydrofolate dehydrogenase (NADP+) / methenyltetrahydrofolate cyclohydrolase: folD (FQS62_009420).
5,10-Methenyltetrahydrofolate <=> 5,10-Methylenetetrahydrofolate. 5,10-Methylenetetrahydrofolate + NADP+ <=> 5,10-Methenyltetrahydrofolate + NADPH (R01220, EC 1.5.1.5). Catalysed by methylenetetrahydrofolate dehydrogenase (NADP+) / methenyltetrahydrofolate cyclohydrolase: folD.
5,10-Methylenetetrahydrofolate <=> 5-Methyltetrahydrofolate. 5-Methyltetrahydrofolate + NAD+ <=> 5,10-Methylenetetrahydrofolate + NADH + H+ (R07168, EC 1.5.1.54). Catalysed by methylenetetrahydrofolate reductase (NADH): metF (FQS62_003415), FQS62_012175.
(2R)-3-Sulfolactate <=> 3-Sulfopyruvate. (2R)-3-Sulfolactate + NAD+ <=> 3-Sulfopyruvate + NADH + H+ (R07136, EC 1.1.1.37). Catalysed by malate dehydrogenase: FQS62_004210.
L-Aspartate <=> 4-Phospho-L-aspartate. ATP + L-Aspartate <=> ADP + 4-Phospho-L-aspartate (R00480, EC 2.7.2.4). Catalysed by bifunctional aspartokinase / homoserine dehydrogenase 1: thrA (FQS62_009910); bifunctional diaminopimelate decarboxylase / aspartate kinase: FQS62_005460.
4-Phospho-L-aspartate <=> L-Aspartate 4-semialdehyde. L-Aspartate 4-semialdehyde + Orthophosphate + NADP+ <=> 4-Phospho-L-aspartate + NADPH + H+ (R02291, EC 1.2.1.11). Catalysed by aspartate-semialdehyde dehydrogenase: FQS62_015925.
2-Dehydro-3-deoxy-D-gluconate <=> 2-Dehydro-3-deoxy-6-phospho-D-gluconate. ATP + 2-Dehydro-3-deoxy-D-gluconate <=> ADP + 2-Dehydro-3-deoxy-6-phospho-D-gluconate (R01541, EC 2.7.1.45). Catalysed by 2-dehydro-3-deoxygluconokinase: FQS62_012285.
3-Oxopropanoate <=> Acetyl-CoA. 3-Oxopropanoate + CoA + NAD+ <=> Acetyl-CoA + CO2 + NADH + H+ (R00705, EC 1.2.1.18, 1.2.1.27). Catalysed by malonate-semialdehyde dehydrogenase (acetylating) / methylmalonate-semialdehyde dehydrogenase: FQS62_001225.
3-Oxopropanoate <=> Acetyl-CoA. 3-Oxopropanoate + CoA + NADP+ <=> Acetyl-CoA + CO2 + NADPH + H+ (R00706, EC 1.2.1.18). Catalysed by malonate-semialdehyde dehydrogenase (acetylating) / methylmalonate-semialdehyde dehydrogenase: FQS62_001225.
D-Fructose 6-phosphate <=> D-Fructose 1,6-bisphosphate. ATP + D-Fructose 6-phosphate <=> ADP + D-Fructose 1,6-bisphosphate (R00756, EC 2.7.1.11). Catalysed by ATP-dependent phosphofructokinase / diphosphate-dependent phosphofructokinase: FQS62_018275.
(S)-Malate <=> Pyruvate + CO2. (S)-Malate + NADP+ <=> Pyruvate + CO2 + NADPH + H+ (R00216, EC 1.1.1.40). Catalysed by malate dehydrogenase (oxaloacetate-decarboxylating)(NADP+): FQS62_018530.
Sulfite <=> Hydrogen sulfide. Hydrogen sulfide + 3 NADP+ + 3 H2O <=> Sulfite + 3 NADPH + 3 H+ (R00858, EC 1.8.1.2). Catalysed by sulfite reductase (NADPH) flavoprotein alpha-component: FQS62_005310, FQS62_013060, FQS62_019895.
Thiosulfate <=> Tetrathionate. 2 Thiosulfate + 2 Ferricytochrome c <=> Tetrathionate + 2 Ferrocytochrome c (R00029, EC 1.8.2.2). Catalysed by thiosulfate dehydrogenase: FQS62_008455.
Glycolate <=> Glyoxylate. Glycolate + NADP+ <=> Glyoxylate + NADPH + H+ (R00465, EC 1.1.1.79). Catalysed by glyoxylate/hydroxypyruvate/2-ketogluconate reductase: FQS62_015930.
Succinate <=> Succinyl-CoA. Succinyl-CoA + Acetate <=> Acetyl-CoA + Succinate (R10343, EC 2.8.3.18). Catalysed by succinyl-CoA:acetate CoA-transferase: FQS62_001995.
Fumarate + Acetoacetate <=> 4-Fumarylacetoacetate. Acetoacetate + Fumarate <=> 4-Fumarylacetoacetate + H2O (R01364, EC 3.7.1.2). Catalysed by fumarylacetoacetate (FAA) hydrolase: FQS62_002630.
(S)-Malate <=> Glyoxylate. (S)-Malate + CoA <=> Acetyl-CoA + H2O + Glyoxylate (R00472, EC 2.3.3.9). Catalysed by malate synthase: aceB (FQS62_001075).
Pyruvate <=> Phosphoenolpyruvate. ATP + Pyruvate <=> ADP + Phosphoenolpyruvate (R00200, EC 2.7.1.40). Catalysed by pyruvate kinase: pyk (FQS62_017815).
Pyruvate <=> Acetyl-CoA. Pyruvate + CoA + NAD+ <=> Acetyl-CoA + CO2 + NADH + H+ (R00209, EC 1.2.1.104). Catalysed by pyruvate dehydrogenase E1 component: aceE (FQS62_002065), aceE (FQS62_008415); dihydrolipoyl dehydrogenase: lpdA (FQS62_014770), lpdA (FQS62_019420); pyruvate dehydrogenase E2 component (dihydrolipoyllysine-residue acetyltransferase): aceF (FQS62_019425).
Succinate semialdehyde <=> Succinate. Succinate semialdehyde + NAD+ + H2O <=> Succinate + NADH + H+ (R00713, EC 1.2.1.16, 1.2.1.24). Catalysed by succinate-semialdehyde dehydrogenase / glutarate-semialdehyde dehydrogenase: FQS62_007645; succinate-semialdehyde dehydrogenase: FQS62_010280.
